# Taurine and hypotaurine metabolism - Listeria monocytogenes serotype 4b LL195
KEGG pathway lmog00430
Organism: Listeria monocytogenes serotype 4b LL195 (Prokaryotes > Bacteria > Bacilli > Listeria)
Genes are placed on KEGG's reference pathway by orthology. The organism may not use every step.
Class: Metabolism > Metabolism of other amino acids

## Phosphate acetyltransferase-acetate kinase pathway, acetyl-CoA => acetate (module M00579, complete in this genome)
1) Acetyl-CoA <=> Acetyl phosphate. Acetyl-CoA + Orthophosphate <=> CoA + Acetyl phosphate (R00230, EC 2.3.1.8). Catalysed by phosphate acetyltransferase: pta (BN389_21330).
2) Acetyl phosphate <=> Acetate. ATP + Acetate <=> ADP + Acetyl phosphate (R00315, EC 2.7.2.1). Catalysed by acetate kinase: ackA1 (BN389_11870), ackA2 (BN389_16060).

## Further reactions
- L-Cysteate => Taurine. L-Cysteate <=> Taurine + CO2 (R01682, EC 4.1.1.15). Catalysed by glutamate decarboxylase: gadB (BN389_23290), gadG (BN389_23960).
- L-Alanine <=> Pyruvate. L-Alanine + NAD+ + H2O <=> Pyruvate + Ammonia + NADH + H+ (R00396, EC 1.4.1.1). Catalysed by alanine dehydrogenase: ald (BN389_16040).
- 3-Sulfino-L-alanine => Hypotaurine. 3-Sulfino-L-alanine <=> Hypotaurine + CO2 (R02466, EC 4.1.1.15). Catalysed by glutamate decarboxylase: gadB, gadG.

## Modules complete in this genome
- Phosphate acetyltransferase-acetate kinase pathway, acetyl-CoA => acetate (M00579)
